One subsystem of AGORA2 Staphylococcus lugdunensis N920143, a genome-scale metabolic model of Staphylococcus lugdunensis N920143, version 2.01: 171 reactions and 49 genes (part 2 of 2).

84. isopentadecanoyl-CDPdiacylglycerolsn-glycerol-3-phosphate 3-phosphatidyltransferase, EC 2.7.8.5
   CDP-1,2-diisopentadecanoylglycerol (13-methyl-tetradecanoyl, iso-C15) + Glycerol 3-phosphate -> CMP + proton + Phosphatidylglycerophosphate (13-methyltetradecanoyl, iso-C15)  (cytosol)
   Genes: SLUG_RS08090 or pgsA

85. isohexadecanoyl-glycerol-3-phosphate O-acyltransferase, EC 2.3.1.15
   Glycerol 3-phosphate + proton + fa6coa,Iso-C16:0 CoA Isohexadecanoyl-CoA -> 1-isohexadecanoyl-sn-glycerol 3-phosphate (14-methyl-pentadecanoyl, iso-C16) + Coenzyme A  (cytosol)
   Genes: SLUG_RS07775 and SLUG_RS08395

86. isohexadecanoyl-1-acylglycerol-3-phosphate O-acyltransferase, EC 2.3.1.51
   1-isohexadecanoyl-sn-glycerol 3-phosphate (14-methyl-pentadecanoyl, iso-C16) + fa6coa,Iso-C16:0 CoA Isohexadecanoyl-CoA -> Coenzyme A + proton + 1,2-diisohexadecanoyl-sn-glycerol 3-phosphate (14-methyl-pentadecanoyl, iso-C16)  (cytosol)
   Genes: AL499_RS00395 or SLUG_RS06090

87. isohexadecanoyl-phosphatidate cytidylyltransferase, EC 2.7.7.41
   CTP + proton + 1,2-diisohexadecanoyl-sn-glycerol 3-phosphate (14-methyl-pentadecanoyl, iso-C16) -> CDP-1,2-diisohexadecanoylglycerol (14-methyl-pentadecanoyl, iso-C16) + Diphosphate  (cytosol)
   Genes: SLUG_RS08205 or AL499_RS02535

88. isohexadecanoyl-CDPdiacylglycerolsn-glycerol-3-phosphate 3-phosphatidyltransferase, EC 2.7.8.5
   CDP-1,2-diisohexadecanoylglycerol (14-methyl-pentadecanoyl, iso-C16) + Glycerol 3-phosphate -> CMP + proton + Phosphatidylglycerophosphate (14-methylpentadecanoyl, iso-C16)  (cytosol)
   Genes: SLUG_RS08090 or pgsA

89. isoheptadecanoyl-glycerol-3-phosphate O-acyltransferase, EC 2.3.1.15
   Glycerol 3-phosphate + fa11coa, Iso-C17:0 CoA Isoheptadecanoyl-CoA -> 1-isoheptadecanoyl-sn-glycerol 3-phosphate (15-methyl-hexadecanoyl, iso-C17) + Coenzyme A  (cytosol)
   Genes: SLUG_RS08395 and SLUG_RS07775

90. isoheptadecanoyl-1-acylglycerol-3-phosphate O-acyltransferase, EC 2.3.1.51
   1-isoheptadecanoyl-sn-glycerol 3-phosphate (15-methyl-hexadecanoyl, iso-C17) + fa11coa, Iso-C17:0 CoA Isoheptadecanoyl-CoA -> Coenzyme A + 1,2-diisoheptadecanoyl-sn-glycerol 3-phosphate (15-methyl-hexadecanoyl, iso-C17)  (cytosol)
   Genes: AL499_RS00395 or SLUG_RS06090

91. isoheptadecanoyl-phosphatidate cytidylyltransferase, EC 2.7.7.41
   CTP + proton + 1,2-diisoheptadecanoyl-sn-glycerol 3-phosphate (15-methyl-hexadecanoyl, iso-C17) -> CDP-1,2-diisoheptadecanoylglycerol (15-methyl-hexadecanoyl, iso-C17) + Diphosphate  (cytosol)
   Genes: SLUG_RS08205 or AL499_RS02535

92. isoheptadecanoyl-CDPdiacylglycerolsn-glycerol-3-phosphate 3-phosphatidyltransferase, EC 2.7.8.5
   CDP-1,2-diisoheptadecanoylglycerol (15-methyl-hexadecanoyl, iso-C17) + Glycerol 3-phosphate -> CMP + proton + Phosphatidylglycerophosphate (15-methyl-hexadecanoyl, iso-C17)  (cytosol)
   Genes: SLUG_RS08090 or pgsA

93. isoheptadecanoyl-Phosphatidylglycerophosphate phosphohydrolase, EC 3.1.3.27
   Water + Phosphatidylglycerophosphate (15-methyl-hexadecanoyl, iso-C17) -> Phosphatidylglycerol (15-methyl-hexadecanoyl, iso-C17) + hydrogenphosphate  (cytosol)

94. isoheptadecanoyl-CDPdiacylglycerol-serine O-phosphatidyltransferase, EC 2.7.8.8
   CDP-1,2-diisoheptadecanoylglycerol (15-methyl-hexadecanoyl, iso-C17) + L-serine -> CMP + proton + Phosphatidylserine (15-methyl-hexadecanoyl, iso-C17)  (cytosol)

95. isoheptadecanoyl-phosphatidylserine decarboxylase, EC 4.1.1.65
   proton + Phosphatidylserine (15-methyl-hexadecanoyl, iso-C17) -> Carbon dioxide + Phosphatidylethanolamine (15-methyl-hexadecanoyl, iso-C17)  (cytosol)

96. isoheptadecanoyl-phosphatidic acid phosphatase, EC 3.1.3.4
   Water + 1,2-diisoheptadecanoyl-sn-glycerol 3-phosphate (15-methyl-hexadecanoyl, iso-C17) -> 1,2-Diisoheptadecanoyl-sn-glycerol + hydrogenphosphate  (cytosol)

97. isoheptadecanoyl-Diacylglycerol kinase, EC 2.7.1.107
   1,2-Diisoheptadecanoyl-sn-glycerol + ATP -> ADP + proton + 1,2-diisoheptadecanoyl-sn-glycerol 3-phosphate (15-methyl-hexadecanoyl, iso-C17)  (cytosol)
   Genes: WP_002477949.1

98. glycerol-3-phosphate cytidylyltransferase, EC 2.7.7.39
   CTP + Glycerol 3-phosphate + proton -> CDPglycerol + Diphosphate  (cytosol)
   Genes: SLUG_RS10875 or tagD

99. Glycerol-3-Phosphate Dehydrogenase (NAD), EC 1.1.1.94
   Glycerol 3-phosphate + Nicotinamide adenine dinucleotide <-> Dihydroxyacetone phosphate + proton + Nicotinamide adenine dinucleotide - reduced  (cytosol)
   Genes: SLUG_RS07215 or SLUG_RS07215

100. Alkaline Phosphatase, EC 3.1.3.1
   Dihydroxyacetone phosphate + Water -> glycerone + hydrogenphosphate  (cytosol)
   Genes: SLUG_RS01635 or WP_002460418.1 or AL499_RS08330

101. glycerol-3-phosphate dehydrogenase (NADP), EC 1.1.1.94
   Glycerol 3-phosphate + Nicotinamide adenine dinucleotide phosphate -> Dihydroxyacetone phosphate + proton + Nicotinamide adenine dinucleotide phosphate - reduced  (cytosol)
   Genes: SLUG_RS07215 or SLUG_RS07215

102. glycerol-3-phosphate dehydrogenase (ubiquinone-8), EC 1.1.99.5
   Glycerol 3-phosphate + Ubiquinone-8 -> Dihydroxyacetone phosphate + Ubiquinol-8  (cytosol)
   Genes: AL499_RS01535 or WP_012990861.1

103. glycerol-3-phosphate dehydrogenase (menaquinone-8), EC 1.1.99.5
   Glycerol 3-phosphate + Menaquinone 8 -> Dihydroxyacetone phosphate + Menaquinol 8  (cytosol)
   Genes: SLUG_RS08000

104. glycerol-3-phosphate dehydrogenase (demethylmenaquinone-8), EC 1.1.99.5
   2-Demethylmenaquinone 8 + Glycerol 3-phosphate -> 2-Demethylmenaquinol 8 + Dihydroxyacetone phosphate  (cytosol)
   Genes: SLUG_RS08000

105. glycerol 3 phosphate dehydrogenase FAD irreversible
   Flavin adenine dinucleotide oxidized + Glycerol 3-phosphate -> Dihydroxyacetone phosphate + Flavin adenine dinucleotide reduced  (cytosol)
   Genes: SLUG_RS08000 or (WP_012990861.1 or AL499_RS01535)

106. Glycerophosphodiester glycerophosphohydrolase
   Glycerophosphodiester + Water <-> Glycerol 3-phosphate + proton + alcohol  (cytosol)
   Genes: WP_002478034.1

107. Phosphatidylserine syntase (n-C18:0), EC 2.7.8.8
   CDP-1,2-dioctadecanoylglycerol + L-serine -> CMP + proton + phosphatidylserine (dioctadecanoyl, n-C18:0)  (cytosol)

108. Phosphatidylserine decarboxylase (n-C18:0), EC 4.1.1.65
   proton + phosphatidylserine (dioctadecanoyl, n-C18:0) -> Carbon dioxide + phosphatidylethanolamine (dioctadecanoyl, n-C18:0)  (cytosol)

109. anteisopentadecanoyl-UDP-glucosyltransferase (monoglucosyl)
   1,2-Dianteisopentadecanoyl-sn-glycerol + UDPglucose <-> proton + Monoglucosyl-1,2 dianteisopentadecanoylglycerol + UDP  (cytosol)
   Genes: SLUG_RS09270

110. anteisopentadecanoyl-UDP-glucosyltransferase (diglucosyl)
   Monoglucosyl-1,2 dianteisopentadecanoylglycerol + UDPglucose <-> Diglucosyl-1,2 dianteisopentadecanoylglycerol + proton + UDP  (cytosol)
   Genes: SLUG_RS09270

111. N-Acyl-L-amino-acid amidohydrolase
   N-Acyl-L-amino acid + Water <-> R total + proton + L-2-Amino acid  (cytosol)
   Genes: WP_002478536.1

112. apolipoprotein N acyl transferase, EC 2.3.1.-
   Acetyl-CoA + Water + 2,3,4,5-Tetrahydrodipicolinate <-> N Acetyl L 2 amino 6 oxopimelate + Coenzyme A  (cytosol)
   Genes: 1034809.4.1800.peg

113. CTP:D-fructose-6-phosphate 1-phosphotransferase
   CTP + D-Fructose 6-phosphate <-> CDP + D-Fructose 1,6-bisphosphate + proton  (cytosol)
   Genes: SLUG_RS11285 or SLUG_RS11290 or WP_002479450.1

114. diacylglycerol kinase (n-C12:0), EC 2.7.1.107
   1,2-Diacyl-sn-glycerol (didodecanoyl, n-C12:0) + ATP -> ADP + proton + 1,2-didodecanoyl-sn-glycerol 3-phosphate  (cytosol)
   Genes: WP_002477949.1

115. diacylglycerol kinase (n-C14:0), EC 2.7.1.107
   1,2-Diacyl-sn-glycerol (ditetradecanoyl, n-C14:0) + ATP -> ADP + proton + 1,2-ditetradecanoyl-sn-glycerol 3-phosphate  (cytosol)
   Genes: WP_002477949.1

116. diacylglycerol kinase (n-C14:1), EC 2.7.1.107
   1,2-Diacyl-sn-glycerol (ditetradec-7-enoyl, n-C14:1) + ATP -> ADP + proton + 1,2-ditetradec-7-enoyl-sn-glycerol 3-phosphate  (cytosol)
   Genes: WP_002477949.1

117. diacylglycerol kinase (n-C16:0), EC 2.7.1.107
   1,2-Diacyl-sn-glycerol (dihexadecanoyl, n-C16:0) + ATP -> ADP + proton + 1,2-dihexadecanoyl-sn-glycerol 3-phosphate  (cytosol)
   Genes: WP_002477949.1

118. diacylglycerol kinase (n-C16:1), EC 2.7.1.107
   1,2-Diacyl-sn-glycerol (dihexadec-9-enoyl, n-C16:1) + ATP -> ADP + proton + 1,2-dihexadec-9-enoyl-sn-glycerol 3-phosphate  (cytosol)
   Genes: WP_002477949.1

119. diacylglycerol kinase (n-C18:0), EC 2.7.1.107
   1,2-Diacyl-sn-glycerol (dioctadecanoyl, n-C18:0) + ATP -> ADP + proton + 1,2-dioctadecanoyl-sn-glycerol 3-phosphate  (cytosol)
   Genes: WP_002477949.1

120. diacylglycerol kinase (n-C18:1), EC 2.7.1.107
   1,2-Diacyl-sn-glycerol (dioctadec-11-enoyl, n-C18:1) + ATP -> ADP + proton + 1,2-dioctadec-11-enoyl-sn-glycerol 3-phosphate  (cytosol)
   Genes: WP_002477949.1

121. Ethanolamine-Phosphate Cytidylyltransferase, EC 2.7.7.14
   (2-Aminoethyl)phosphonate + CTP + proton -> CMP-2-aminoethylphosphonate + Diphosphate  (cytosol)
   Genes: SLUG_RS06660

122. Glycerol 1,2-cyclic phosphate 2-glycerophosphohydrolase
   Glycerol 1,2-cyclic phosphate + Water <-> DL-Glyceryl 1-phosphate  (cytosol)
   Genes: WP_002478034.1

123. Glycerophosphodiester Phosphodiesterase (Glycerophosphocholine), EC 3.1.4.2, 3.1.4.46
   sn-Glycero-3-phosphocholine + Water -> Choline + Glycerol 3-phosphate + proton  (cytosol)
   Genes: (WP_002478350.1 or SLUG_RS08775 or SLUG_RS06120) or WP_002478034.1

124. Choline dehydrogenase (NADP)
   Choline + Nicotinamide adenine dinucleotide phosphate <-> betaine aldehyde + proton + Nicotinamide adenine dinucleotide phosphate - reduced  (cytosol)
   Genes: SLUG_RS11080 or WP_002478604.1 or WP_002478916.1

125. Choline Kinase, EC 2.7.1.32
   ATP + Choline -> ADP + choline phosphate(1-) + proton  (cytosol)
   Genes: mvk or SLUG_RS11135

126. Lysoplasmalogen Ethanolamine Phosphohydrolase, EC 3.1.4.38
   1-(1-Alkenyl)-Sn-Glycero-3-Phosphoethanolamine + Water -> 1-(1-Alkenyl)-Sn-Glycerol + O-phosphonatoethanaminium(1-) + proton  (cytosol)
   Genes: WP_002479185.1

127. Phosphoethanolamine Cytidyltransferase, EC 2.7.7.14
   CTP + O-phosphonatoethanaminium(1-) + proton -> CDP-ethanolamine(1-) + Diphosphate  (cytosol)
   Genes: SLUG_RS06660

128. Alkyl Acylglycerol Phosphoethanolamine Transferase
   1-alkyl 2-acylglycerol + CDP-ethanolamine(1-) + proton -> 1-alkyl 2-acylglycerol 3-phosphoethanolamine + CMP + Water  (cytosol)
   Genes: SLUG_RS08615 or WP_002478331.1

129. S-Adenosyl-L-Methionine:Ethanolamine-Phosphate N-Methyltransferase, EC 2.1.1.103
   S-Adenosyl-L-methionine + O-phosphonatoethanaminium(1-) <-> N-methylethanolaminium phosphate(1-) + S-Adenosyl-L-homocysteine + proton  (cytosol)
   Genes: cobA

130. anteisopentadecanoyl-Diacylglycerol kinase, EC 2.7.1.107
   1,2-Dianteisopentadecanoyl-sn-glycerol + ATP -> ADP + proton + 1,2-dianteisopentadecanoyl-sn-glycerol 3-phosphate (12-methyl-tetradecanoyl, anteiso-C15)  (cytosol)
   Genes: WP_002477949.1

131. isohexadecanoyl-Diacylglycerol kinase, EC 2.7.1.107
   1,2-Diisohexadecanoyl-sn-glycerol + ATP -> ADP + proton + 1,2-diisohexadecanoyl-sn-glycerol 3-phosphate (14-methyl-pentadecanoyl, iso-C16)  (cytosol)
   Genes: WP_002477949.1

132. isopentadecanoyl-Diacylglycerol kinase, EC 2.7.1.107
   1,2-Diisopentadecanoyl-sn-glycerol + ATP -> ADP + proton + 1,2-diisopentadecanoyl-sn-glycerol 3-phosphate (13-methyl-tetradecanoyl, iso-C15)  (cytosol)
   Genes: WP_002477949.1

133. isotetradecanoyl-Diacylglycerol kinase, EC 2.7.1.107
   1,2-Diisotetradecanoyl-sn-glycerol + ATP -> ADP + proton + 1,2-diisotetradecanoyl-sn-glycerol 3-phosphate (12-methyl-tridecanoyl, iso-C14)  (cytosol)
   Genes: WP_002477949.1

134. Lysolecithin 2,3-acylmutase
   2-Acyl-Sn-Glycero-3-Phosphocholine <-> lysophosphatidylcholine  (cytosol)
   Genes: SLUG_RS04465 or SLUG_RS02480 or WP_002478929.1

135. Lysophospholipase L1 (2-acylglycerophosphoethanolamine, n-C12:0), EC 3.1.1.5
   1-Acyl-sn-glycero-3-phosphoethanolamine (n-C12:0) + Water -> laurate + sn-Glycero-3-phosphoethanolamine + proton  (cytosol)
   Genes: WP_002478260.1 or SLUG_RS07995

136. Glycerophosphodiester phosphodiesterase (Glycerophosphoethanolamine), EC 3.1.4.46
   sn-Glycero-3-phosphoethanolamine + Water -> Ethanolamine + Glycerol 3-phosphate + proton  (cytosol)
   Genes: (SLUG_RS06120 or SLUG_RS08775 or WP_002478350.1) or WP_002478034.1

137. Lysophospholipase L1 (2-acylglycerophosphoethanolamine, n-C14:0), EC 3.1.1.5
   1-Acyl-sn-glycero-3-phosphoethanolamine (n-C14:0) + Water -> sn-Glycero-3-phosphoethanolamine + proton + tetradecanoate (n-C14:0)  (cytosol)
   Genes: SLUG_RS07995 or WP_002478260.1

138. Lysophospholipase L1 (2-acylglycerophosphoethanolamine, n-C14:1), EC 3.1.1.5
   1-Acyl-sn-glycero-3-phosphoethanolamine (n-C14:1) + Water -> sn-Glycero-3-phosphoethanolamine + proton + tetradecenoate (n-C14:1)  (cytosol)
   Genes: WP_002478260.1 or SLUG_RS07995

139. Lysophospholipase L1 (2-acylglycerophosphoethanolamine, n-C16:0), EC 3.1.1.5
   1-Acyl-sn-glycero-3-phosphoethanolamine (n-C16:0) + Water -> sn-Glycero-3-phosphoethanolamine + proton + Hexadecanoate (n-C16:0)  (cytosol)
   Genes: SLUG_RS07995 or WP_002478260.1

140. Lysophospholipase L1 (2-acylglycerophosphoethanolamine, n-C16:1), EC 3.1.1.5
   1-Acyl-sn-glycero-3-phosphoethanolamine (n-C16:1) + Water -> sn-Glycero-3-phosphoethanolamine + proton + Hexadecenoate (n-C16:1)  (cytosol)
   Genes: SLUG_RS07995 or WP_002478260.1

141. Lysophospholipase L1 (2-acylglycerophosphoethanolamine, n-C18:0), EC 3.1.1.5
   1-Acyl-sn-glycero-3-phosphoethanolamine (n-C18:0) + Water -> sn-Glycero-3-phosphoethanolamine + proton + octadecanoate (n-C18:0)  (cytosol)
   Genes: WP_002478260.1 or SLUG_RS07995

142. Lysophospholipase L1 (2-acylglycerophosphoethanolamine, n-C18:1), EC 3.1.1.5
   1-Acyl-sn-glycero-3-phosphoethanolamine (n-C18:1) + Water -> sn-Glycero-3-phosphoethanolamine + proton + octadecenoate (n-C18:1)  (cytosol)
   Genes: WP_002478260.1 or SLUG_RS07995

143. Lysophospholipase L1 (2-acylglycerophosphoglycerol, n-C12:0), EC 3.1.1.5
   1-Acyl-sn-glycero-3-phosphoglycerol (n-C12:0) + Water -> laurate + Glycerophosphoglycerol + proton  (cytosol)
   Genes: WP_002478260.1 or SLUG_RS07995

144. Glycerophosphodiester phosphodiesterase (Glycerophosphoglycerol), EC 3.1.4.46
   Glycerophosphoglycerol + Water -> Glycerol 3-phosphate + Glycerol + proton  (cytosol)
   Genes: WP_002478350.1 or SLUG_RS06120 or SLUG_RS08775

145. Lysophospholipase L1 (2-acylglycerophosphoglycerol, n-C14:0), EC 3.1.1.5
   1-Acyl-sn-glycero-3-phosphoglycerol (n-C14:0) + Water -> Glycerophosphoglycerol + proton + tetradecanoate (n-C14:0)  (cytosol)
   Genes: SLUG_RS07995 or WP_002478260.1

146. Lysophospholipase L1 (2-acylglycerophosphoglycerol, n-C14:1), EC 3.1.1.5
   1-Acyl-sn-glycero-3-phosphoglycerol (n-C14:1) + Water -> Glycerophosphoglycerol + proton + tetradecenoate (n-C14:1)  (cytosol)
   Genes: SLUG_RS07995 or WP_002478260.1

147. Lysophospholipase L1 (2-acylglycerophosphoglycerol, n-C16:0), EC 3.1.1.5
   1-Acyl-sn-glycero-3-phosphoglycerol (n-C16:0) + Water -> Glycerophosphoglycerol + proton + Hexadecanoate (n-C16:0)  (cytosol)
   Genes: WP_002478260.1 or SLUG_RS07995

148. Lysophospholipase L1 (2-acylglycerophosphoglycerol, n-C16:1), EC 3.1.1.5
   1-Acyl-sn-glycero-3-phosphoglycerol (n-C16:1) + Water -> Glycerophosphoglycerol + proton + Hexadecenoate (n-C16:1)  (cytosol)
   Genes: WP_002478260.1 or SLUG_RS07995

149. Lysophospholipase L1 (2-acylglycerophosphoglycerol, n-C18:0), EC 3.1.1.5
   1-Acyl-sn-glycero-3-phosphoglycerol (n-C18:0) + Water -> Glycerophosphoglycerol + proton + octadecanoate (n-C18:0)  (cytosol)
   Genes: WP_002478260.1 or SLUG_RS07995

150. Lysophospholipase L1 (2-acylglycerophosphoglycerol, n-C18:1), EC 3.1.1.5
   1-Acyl-sn-glycero-3-phosphoglycerol (n-C18:1) + Water -> Glycerophosphoglycerol + proton + octadecenoate (n-C18:1)  (cytosol)
   Genes: WP_002478260.1 or SLUG_RS07995

151. Lysophospholipase L2 (2-acylglycerophosphotidate, n-C12:0), EC 3.1.1.5
   2-dodecanoyl-sn-glycerol 3-phosphate + Water -> laurate + Glycerol 3-phosphate + 2 proton  (cytosol)
   Genes: WP_002478260.1 or SLUG_RS07995

152. Lysophospholipase L2 (2-acylglycerophosphotidate, n-C14:0), EC 3.1.1.5
   2-tetradecanoyl-sn-glycerol 3-phosphate + Water -> Glycerol 3-phosphate + 2 proton + tetradecanoate (n-C14:0)  (cytosol)
   Genes: SLUG_RS07995 or WP_002478260.1

153. Lysophospholipase L2 (2-acylglycerophosphotidate, n-C14:1), EC 3.1.1.5
   2-tetradec-7-enoyl-sn-glycerol 3-phosphate + Water -> Glycerol 3-phosphate + 2 proton + tetradecenoate (n-C14:1)  (cytosol)
   Genes: WP_002478260.1 or SLUG_RS07995

154. Lysophospholipase L2 (2-acylglycerophosphotidate, n-C16:0), EC 3.1.1.5
   2-hexadecanoyl-sn-glycerol 3-phosphate + Water -> Glycerol 3-phosphate + 2 proton + Hexadecanoate (n-C16:0)  (cytosol)
   Genes: SLUG_RS07995 or WP_002478260.1

155. Lysophospholipase L2 (2-acylglycerophosphotidate, n-C16:1), EC 3.1.1.5
   2-hexadec-9-enoyl-sn-glycerol 3-phosphate + Water -> Glycerol 3-phosphate + 2 proton + Hexadecenoate (n-C16:1)  (cytosol)
   Genes: SLUG_RS07995 or WP_002478260.1

156. Lysophospholipase L2 (2-acylglycerophosphotidate, n-C18:0), EC 3.1.1.5
   2-octadecanoyl-sn-glycerol 3-phosphate + Water -> Glycerol 3-phosphate + 2 proton + octadecanoate (n-C18:0)  (cytosol)
   Genes: WP_002478260.1 or SLUG_RS07995

157. Lysophospholipase L2 (2-acylglycerophosphotidate, n-C18:1), EC 3.1.1.5
   2-octadec-11-enoyl-sn-glycerol 3-phosphate + Water -> Glycerol 3-phosphate + 2 proton + octadecenoate (n-C18:1)  (cytosol)
   Genes: SLUG_RS07995 or WP_002478260.1

158. Lysophospholipase L2 (2-acylglycerophosphoethanolamine, n-C12:0), EC 3.1.1.5
   2-Acyl-sn-glycero-3-phosphoethanolamine (n-C12:0) + Water -> laurate + sn-Glycero-3-phosphoethanolamine + proton  (cytosol)
   Genes: SLUG_RS07995 or WP_002478260.1

159. Lysophospholipase L2 (2-acylglycerophosphoethanolamine, n-C14:0), EC 3.1.1.5
   2-Acyl-sn-glycero-3-phosphoethanolamine (n-C14:0) + Water -> sn-Glycero-3-phosphoethanolamine + proton + tetradecanoate (n-C14:0)  (cytosol)
   Genes: SLUG_RS07995 or WP_002478260.1

160. Lysophospholipase L2 (2-acylglycerophosphoethanolamine, n-C14:1), EC 3.1.1.5
   2-Acyl-sn-glycero-3-phosphoethanolamine (n-C14:1) + Water -> sn-Glycero-3-phosphoethanolamine + proton + tetradecenoate (n-C14:1)  (cytosol)
   Genes: WP_002478260.1 or SLUG_RS07995

161. Lysophospholipase L2 (2-acylglycerophosphoethanolamine, n-C16:0), EC 3.1.1.5
   2-Acyl-sn-glycero-3-phosphoethanolamine (n-C16:0) + Water -> sn-Glycero-3-phosphoethanolamine + proton + Hexadecanoate (n-C16:0)  (cytosol)
   Genes: SLUG_RS07995 or WP_002478260.1

162. Lysophospholipase L2 (2-acylglycerophosphoethanolamine, n-C16:1), EC 3.1.1.5
   2-Acyl-sn-glycero-3-phosphoethanolamine (n-C16:1) + Water -> sn-Glycero-3-phosphoethanolamine + proton + Hexadecenoate (n-C16:1)  (cytosol)
   Genes: WP_002478260.1 or SLUG_RS07995

163. Lysophospholipase L2 (2-acylglycerophosphoethanolamine, n-C18:0), EC 3.1.1.5
   2-Acyl-sn-glycero-3-phosphoethanolamine (n-C18:0) + Water -> sn-Glycero-3-phosphoethanolamine + proton + octadecanoate (n-C18:0)  (cytosol)
   Genes: WP_002478260.1 or SLUG_RS07995

164. Lysophospholipase L2 (2-acylglycerophosphoethanolamine, n-C18:1), EC 3.1.1.5
   2-Acyl-sn-glycero-3-phosphoethanolamine (n-C18:1) + Water -> sn-Glycero-3-phosphoethanolamine + proton + octadecenoate (n-C18:1)  (cytosol)
   Genes: WP_002478260.1 or SLUG_RS07995

165. Lysophospholipase L2 (2-acylglycerophosphoglycerol, n-C12:0), EC 3.1.1.5
   2-Acyl-sn-glycero-3-phosphoglycerol (n-C12:0) + Water -> laurate + Glycerophosphoglycerol + proton  (cytosol)
   Genes: WP_002478260.1 or SLUG_RS07995

166. Lysophospholipase L2 (2-acylglycerophosphoglycerol, n-C14:0), EC 3.1.1.5
   2-Acyl-sn-glycero-3-phosphoglycerol (n-C14:0) + Water -> Glycerophosphoglycerol + proton + tetradecanoate (n-C14:0)  (cytosol)
   Genes: SLUG_RS07995 or WP_002478260.1

167. Lysophospholipase L2 (2-acylglycerophosphoglycerol, n-C14:1), EC 3.1.1.5
   2-Acyl-sn-glycero-3-phosphoglycerol (n-C14:1) + Water -> Glycerophosphoglycerol + proton + tetradecenoate (n-C14:1)  (cytosol)
   Genes: WP_002478260.1 or SLUG_RS07995

168. Lysophospholipase L2 (2-acylglycerophosphoglycerol, n-C16:0), EC 3.1.1.5
   2-Acyl-sn-glycero-3-phosphoglycerol (n-C16:0) + Water -> Glycerophosphoglycerol + proton + Hexadecanoate (n-C16:0)  (cytosol)
   Genes: SLUG_RS07995 or WP_002478260.1

169. Lysophospholipase L2 (2-acylglycerophosphoglycerol, n-C16:1), EC 3.1.1.5
   2-Acyl-sn-glycero-3-phosphoglycerol (n-C16:1) + Water -> Glycerophosphoglycerol + proton + Hexadecenoate (n-C16:1)  (cytosol)
   Genes: WP_002478260.1 or SLUG_RS07995

170. Lysophospholipase L2 (2-acylglycerophosphoglycerol, n-C18:0), EC 3.1.1.5
   2-Acyl-sn-glycero-3-phosphoglycerol (n-C18:0) + Water -> Glycerophosphoglycerol + proton + octadecanoate (n-C18:0)  (cytosol)
   Genes: SLUG_RS07995 or WP_002478260.1

171. Lysophospholipase L2 (2-acylglycerophosphoglycerol, n-C18:1), EC 3.1.1.5
   2-Acyl-sn-glycero-3-phosphoglycerol (n-C18:1) + Water -> Glycerophosphoglycerol + proton + octadecenoate (n-C18:1)  (cytosol)
   Genes: SLUG_RS07995 or WP_002478260.1

Subsystem: Glycerophospholipid metabolism